KBase model GCF_000305785.2: One carbon pool by folate
Organism: Simiduia agarivorans SA1 = DSM 21679
7 reactions and 5 genes.
The model file names no subsystems; reactions are grouped by the subsystem or pathway that their identifiers have in BiGG, VMH, KEGG or MetaCyc, so a group may be only a fragment of its pathway.

reaction | equation | compartment | EC | gene rule | PMID
rxn00910_c0: 5-methyltetrahydrofolate:NADP+ oxidoreductase | NADP + 5-Methyltetrahydrofolate <=> NADPH + H+ + 5-10-Methylenetetrahydrofolate | cytosol | 1.5.1.20 | M5M_RS13440 | -
rxn00907_c0: 5,10-methylenetetrahydrofolate:NADP+ oxidoreductase | NADP + 5-10-Methylenetetrahydrofolate <=> NADPH + 5-10-Methenyltetrahydrofolate | cytosol | 1.5.1.5 | M5M_RS00890 | -
rxn01211_c0: 5,10-Methenyltetrahydrofolate 5-hydrolase(decyclizing) | H2O + 5-10-Methenyltetrahydrofolate <=> H+ + 10-Formyltetrahydrofolate | cytosol | 3.5.4.9 | M5M_RS00890 | -
rxn04954_c0: 5-methyltetrahydrofolate:NAD+ oxidoreductase | NAD + 5-Methyltetrahydrofolate <=> NADH + H+ + 5-10-Methylenetetrahydrofolate | cytosol | 1.5.1.20 | M5M_RS13440 | -
rxn01653_c0: 5-Formyltetrahydrofolate cyclo-ligase (ADP-forming) | ATP + 5-Formyltetrahydrofolate => ADP + Phosphate + 5-10-Methenyltetrahydrofolate | cytosol | 6.3.3.2 | M5M_RS13875 | -
rxn00686_c0: 5,6,7,8-Tetrahydrofolate:NADP+ oxidoreductase | NADP + Tetrahydrofolate <=> NADPH + H+ + Dihydrofolate | cytosol | 1.5.1.3 | M5M_RS05415 and M5M_RS13315 | -
rxn01602_c0: Dihydrofolate:NADP+ oxidoreductase | NADP + Dihydrofolate <=> NADPH + H+ + Folate | cytosol | 1.5.1.3 | M5M_RS05415 and M5M_RS13315 | -